Cardiolipin Biosynthesis CL(16:0/17:0/i-18:0/25:0) (SMP0223941, PW225635)

Organism: Homo sapiens
Category: Metabolite Pathway / Metabolic

Summary:
Cardiolipin (CL) is an important component of the inner mitochondrial membrane where it constitutes about 20% of the total lipid composition. It is essential for the optimal function of numerous enzymes that are involved in mitochondrial energy metabolism (Wikipedia). Cardiolipin biosynthesis occurs mainly in the mitochondria, but there also exists an alternative synthesis route for CDP-diacylglycerol that takes place in the endoplasmic reticulum. This second route may supplement this pathway. All membrane-localized enzymes are coloured dark green in the image. First, dihydroxyacetone phosphate (or glycerone phosphate) from glycolysis is used by the cytosolic enzyme glycerol-3-phosphate dehydrogenase [NAD(+)] to synthesize sn-glycerol 3-phosphate. Second, the mitochondrial outer membrane enzyme glycerol-3-phosphate acyltransferase esterifies an acyl-group to the sn-1 position of sn-glycerol 3-phosphate to form 1-acyl-sn-glycerol 3-phosphate (lysophosphatidic acid or LPA). Third, the enzyme 1-acyl-sn-glycerol-3-phosphate acyltransferase converts LPA into phosphatidic acid (PA or 1,2-diacyl-sn-glycerol 3-phosphate) by esterifying an acyl-group to the sn-2 position of the glycerol backbone. PA is then transferred to the inner mitochondrial membrane to continue cardiolipin synthesis. Fourth, magnesium-dependent phosphatidate cytidylyltransferase catalyzes the conversion of PA into CDP-diacylglycerol. Fifth, CDP-diacylglycerol--glycerol-3-phosphate 3-phosphatidyltransferase synthesizes phosphatidylglycerophosphate (PGP). Sixth, phosphatidylglycerophosphatase and protein-tyrosine phosphatase dephosphorylates PGP to form phosphatidylglycerol (PG). Last, cardiolipin synthase catalyzes the synthesis of cardiolipin by transferring a phosphatidyl group from a second CDP-diacylglycerol to PG. It requires a divalent metal cation cofactor.

References:
PMID 16678169, PMID 21173190, PMID 22409430, PMID 18238778, PMID 16460752, PMID 24549054, PMID 7772607, PMID 14702039, PMID 17974005